Chlorocyclohexane and chlorobenzene degradation in Kluyvera intermedia
Subsystem of 61648.5 (emmamglass/ProbioticsAndWomensHealth), a genome-scale metabolic model of Kluyvera intermedia. It holds 11 reactions and 8 genes.
The model file names no subsystems; reactions are grouped by the subsystem or pathway that their identifiers have in BiGG, VMH, KEGG or MetaCyc, so a group may be only a fragment of its pathway.
Gene identifiers with a prefix, such as dia:Dtpsy_1592, appear to be sequence matches in KEGG and can belong to other species.

- 1,3,4,6-Tetrachloro-1,4-cyclohexadiene + H2O <=> H+ + Cl- + 2,4,5-Trichloro-2,5-cyclohexadiene-1-ol in the cytosol. 1,3,4,6-Tetrachloro-1,4-cyclohexadiene chlorohydrolase (EC 3.8.1.5), encoded by dia:Dtpsy_1592 or say:TPY_0500 or pbut:DTO10_25255.
- 2,4,5-Trichloro-2,5-cyclohexadiene-1-ol + H2O <=> Cl- + 2,5-Dichloro-2,5-cyclohexadiene-1,4-diol + H+ in the cytosol. LINB2-RXN (EC 3.8.1.5), encoded by dia:Dtpsy_1592 or say:TPY_0500 or pbut:DTO10_25255.
- beta-BHC + H2O <=> beta-2,3,4,5,6-Pentachlorocyclohexanol + H+ + Cl- in the cytosol. beta-hexachlorocyclohexane halidohydrolase (EC 3.8.1.5), encoded by dia:Dtpsy_1592 or say:TPY_0500 or pbut:DTO10_25255.
- H2O + beta-2,3,4,5,6-Pentachlorocyclohexanol <=> beta-2,3,5,6-Tetrachloro-1,4-cyclohexanediol + H+ + Cl- in the cytosol. beta-2,3,4,5,6-Pentachlorocyclohexanol halidohydrolase (EC 3.8.1.5), encoded by dia:Dtpsy_1592 or say:TPY_0500 or pbut:DTO10_25255.
- 3-Chloro-cis,cis-muconate + H+ <=> Protoanemonin + CO2 + Cl- in the cytosol. rxn03691 (EC 5.5.1.1), encoded by thas:C6Y53_07010.
- H2O + Chloroacetic acid <=> H+ + Cl- + Glycolate in the cytosol. Chloroacetic acid halidohydrolase (EC 3.8.1.2, 3.8.1.3), encoded by salz:EOS98_17450 or bcl:ABC3436.
- Protoanemonin + H2O <=> cis-Acetylacrylate + H+ in the cytosol. Protoanemonin lactonohydrolase (EC 3.1.1.45), encoded by kin:AB182_24015 or dpg:DESPIGER_0862.
- trans-4-Carboxymethylenebut-2-en-4-olide + H2O <=> Maleylacetate + H+ in the cytosol. 4-carboxymethylenebut-2-en-4-olide lactonohydrolase (EC 3.1.1.45), encoded by kin:AB182_24015 or dpg:DESPIGER_0862.
- 4-Carboxymethylenebut-2-en-4-olide + H2O <=> H+ + Maleylacetate in the cytosol. 4-Carboxymethylenebut-2-en-4-olide lactonohydrolase (EC 3.1.1.45), encoded by kin:AB182_24015 or dpg:DESPIGER_0862.
- 2,5-Dichloro-carboxymethylenebut-2-en-4-olide + H2O => 2,5-Dichloro-4-oxohex-2-enedioate + H+ in the cytosol. 4-carboxymethylenebut-2-en-4-olide lactonohydrolase (EC 3.1.1.45), encoded by kin:AB182_24015 or dpg:DESPIGER_0862.
- 2,3,5-Trichlorodienelactone + H2O => 2,3,5-Trichloromaleylacetate + H+ in the cytosol. 2,3,5-trichlorodienelactone lactonohydrolase (EC 3.1.1.45), encoded by kin:AB182_24015 or dpg:DESPIGER_0862.